Thiamine metabolism in Pseudomonas putida SJTE 1
Subsystem of AGORA2 Pseudomonas putida SJTE 1, a genome-scale metabolic model of Pseudomonas putida SJTE 1, version 2.01. It holds 13 reactions and 15 genes.
Reactions are grouped by the subsystem they have in other AGORA2 strains.

1. 4-amino-5-hydroxymethyl-2-methylpyrimidine synthetase
   5-amino-1-(5-phospho-D-ribosyl)imidazole + H2O → 4-Amino-5-hydroxymethyl-2-methylpyrimidine + glycolaldehyde + 0.5 O2 + phosphate  (cytoplasm)
   Genes: A210_RS24590
   MetaNetX MNXR80464

2. hydroxymethylpyrimidine kinase (ATP), EC 2.7.1.49
   4-Amino-5-hydroxymethyl-2-methylpyrimidine + ATP → 4-Amino-2-methyl-5-phosphomethylpyrimidine + ADP + H+  (cytoplasm)
   Genes: A210_RS23890
   MetaNetX MNXR2985

3. phosphomethylpyrimidine kinase, EC 2.7.4.7
   4-Amino-2-methyl-5-phosphomethylpyrimidine + ATP → 2-Methyl-4-amino-5-hydroxymethylpyrimidine diphosphate + ADP  (cytoplasm)
   Genes: 1193499.3.2126_18.peg
   MetaNetX MNXR69768

4. thiamine-phosphate diphosphorylase, EC 2.5.1.3
   2-Methyl-4-amino-5-hydroxymethylpyrimidine diphosphate + 4-Methyl-5-(2-phosphoethyl)-thiazole + H+ → Diphosphate + Thiamin monophosphate  (cytoplasm)
   Genes: A210_RS23895
   MetaNetX MNXR55960

5. thiamine-phosphate kinase, EC 2.7.4.16
   ATP + Thiamin monophosphate → ADP + Thiamine diphosphate  (cytoplasm)
   Genes: A210_RS02495

6. Thiamine-phosphate diphosphorylase
   2-Methyl-4-amino-5-hydroxymethylpyrimidine diphosphate + 4-Methyl-5-[2-(phosphonooxy)ethyl]-1,3-thiazole-2-carboxylate + 2 H+ ⇌ CO2 + Diphosphate + Thiamin monophosphate  (cytoplasm)
   Genes: 1193499.3.2127_5.peg

7. 4-amino-2-methyl-5-phosphomethylpyrimidine synthetase
   5-amino-1-(5-phospho-D-ribosyl)imidazole + H2O + NAD+ → 4-Amino-2-methyl-5-phosphomethylpyrimidine + 2 Formate + 3 H+ + NADH  (cytoplasm)
   MetaNetX MNXR68362

8. 4-amino-2-methyl-5-phosphomethylpyrimidine synthetase
   5-amino-1-(5-phospho-D-ribosyl)imidazole + S-Adenosyl-L-methionine → 4-Amino-2-methyl-5-phosphomethylpyrimidine + carbon monoxide + 5-Deoxyadenosine + Formate + 2 H+ + L-methionine  (cytoplasm)
   Genes: 1193499.3.2265_16.peg

9. Glycine oxidase, EC 1.4.3.19
   Glycine + O2 → Hydrogen peroxide + Iminoglycine  (cytoplasm)
   Genes: 1193499.3.3099.peg
   MetaNetX MNXR94114

10. Thiazole synthase
   1-deoxy-D-xylulose 5-phosphate + Iminoglycine + Thiocarboxy-[ThiS protein] ⇌ 2-[(2R,5Z)-2-Carboxy-4-methylthiazol-5(2H)-ylidene]ethyl phosphate + 2 H2O + H+ + [ThiS protein]  (cytoplasm)
   Genes: 1193499.3.2478.peg

11. Glycine oxidase, EC 1.4.3.19, 1.4.3.3
   Glycine + H2O + O2 → glyoxylate + Hydrogen peroxide + Ammonium  (cytoplasm)
   Genes: A210_RS03005

12. tRNA uracil 4-sulfurtransferase
   Adenylyl-[ThiS protein] + S-sulfanylcysteine-[IscS protein] + NADPH ⇌ AMP + HS-[IscS protein] + NADP+ + Thiocarboxy-[ThiS protein]  (cytoplasm)
   Genes: 1193499.3.2389_15.peg

13. thiazole phosphate synthesis
   ATP + L-cysteine + 1-deoxy-D-xylulose 5-phosphate + L-tyrosine → 4-Hydroxy-benzyl alcohol + 4-Methyl-5-(2-phosphoethyl)-thiazole + L-alanine + AMP + CO2 + H2O + H+ + Diphosphate  (cytoplasm)
   Genes: unknown genes and (A210_RS17085 or A210_RS27515) and A210_RS25565 and A210_RS25570 and unknown gene
   MetaNetX MNXR69971